One subsystem of AGORA2 Salmonella enterica subsp enterica serovar Enteritidis str CDC 2010K 1884, a genome-scale metabolic model of Salmonella enterica subsp enterica serovar Enteritidis str CDC 2010K 1884, version 2.01: 9 reactions and 13 genes.

- D-Glutamate ⇌ L-glutamate in the cytosol. glutamate racemase (EC 5.1.1.3), encoded by 882873.3.1500.peg.
- 2-Oxoglutarate + L-alanine ⇌ L-glutamate + Pyruvate in the cytosol. L-Alanine Transaminase (EC 2.6.1.2), encoded by 882873.3.3933.peg.
- ATP + L-glutamate + Ammonium → ADP + L-glutamine + H+ + phosphate in the cytosol. Glutamine Synthetase (EC 6.3.1.2), encoded by 882873.3.1641_18.peg.
- L-glutamine + H2O → L-glutamate + Ammonium in the cytosol. glutaminase (EC 1.4.1.13, 1.4.7.1, 3.5.1.2, 3.5.1.38, 4.3.3.6, 6.3.4.2, 6.3.5.2, 6.3.5.4, 6.3.5.5), encoded by 882873.3.2332.peg.
- 2 L-glutamate + NADP+ ⇌ 2-Oxoglutarate + L-glutamine + H+ + NADPH in the cytosol. L-Glutamate:NADP+ oxidoreductase (transaminating) (EC 1.4.1.13), encoded by (SEEE1884_RS41815 or SEEE1884_RS43835 or SEEE1884_RS25185) and SEEE1884_RS43840.
- 4-Aminobutanoate + 2-Oxoglutarate → L-glutamate + Succinic semialdehyde in the cytosol. 4-aminobutyrate transaminase (EC 2.6.1.19), encoded by SEEE1884_RS24780.
- 2-Oxoglutarate + L-glutamine + H+ + NADH → 2 L-glutamate + NAD+ in the cytosol. glutamate synthase (NADH2) (EC 1.4.1.13), encoded by 882873.3.3777_2.peg or 882873.3.4221_2.peg or 882873.3.4222_1.peg.
- 1-Pyrroline-5-carboxylate + 2 H2O + NAD+ → L-glutamate + H+ + NADH in the cytosol. 1-pyrroline-5-carboxylate dehydrogenase (EC 1.5.1.12), encoded by SEEE1884_RS37815.
- L-Glutamate 5-semialdehyde + H2O + NAD+ → L-glutamate + 2 H+ + NADH in the cytosol. 1-pyrroline-5-carboxylate dehydrogenase (EC 1.5.1.12), encoded by SEEE1884_RS37815.

Genes: SEEE1884_RS24780, 882873.3.3933.peg, 882873.3.1641_18.peg, 882873.3.2332.peg, SEEE1884_RS41815, SEEE1884_RS43835, SEEE1884_RS25185, SEEE1884_RS43840, 882873.3.1500.peg, 882873.3.3777_2.peg, 882873.3.4221_2.peg, 882873.3.4222_1.peg, SEEE1884_RS37815

Subsystem: Glutamate metabolism